Transport reactions in Homo sapiens (part 19 of 20)
Subsystem of blankName (saracardoso/Metabolic_Models), a genome-scale metabolic model of Homo sapiens. It holds 4034 reactions and 586 genes.

3780. Transport of 15(S)-HPETE, Diffusion
   15(S)-HPETE [extracellular] => 15(S)-HPETE [cytosol]
   Evidence: PMID 17494091, 17164132, 8593700

3781. Transport of 5-Amino-4-Oxopentanoate, Proton Symport, EC 3.1.1.4
   5-aminolevulinate [cytosol] + 2 H+ [cytosol] <=> 2 H+ [extracellular] + 5-aminolevulinate [extracellular]
   Evidence: PMID 11752223

3782. 5-Aminolevulinate Transport in via Proton Symport
   H+ [extracellular] + 5-aminolevulinate [extracellular] => 5-aminolevulinate [cytosol] + H+ [cytosol]
   Evidence: PMID 21749716 Closed in the default model.

3783. Transport of 11, 12-EET, FATP
   11,12-EET [cytosol] + ATP [cytosol] + H2O [cytosol] => ADP [cytosol] + H+ [cytosol] + Pi [cytosol] + 11,12-EET [extracellular]
   Evidence: PMID 23104810 Closed in the default model.

3784. Transport of 11, 12-EET, Diffusion
   11,12-EET [extracellular] => 11,12-EET [cytosol]
   Evidence: PMID 17494091, 17164132, 8593700

3785. Transport of 14, 15-EET, Active Transport
   14,15-EET [cytosol] + ATP [cytosol] + H2O [cytosol] => ADP [cytosol] + H+ [cytosol] + Pi [cytosol] + 14,15-EET [extracellular]
   Evidence: PMID 9831619, 5555776, 23104810 Closed in the default model.

3786. Transport of 14, 15-EET, Diffusion
   14,15-EET [extracellular] => 14,15-EET [cytosol]
   Evidence: PMID 17494091, 17164132, 8593700

3787. Transport of 12S-HHT, FATP
   12(S)-HHT [cytosol] + ATP [cytosol] + H2O [cytosol] => ADP [cytosol] + H+ [cytosol] + Pi [cytosol] + 12(S)-HHT [extracellular]
   Evidence: PMID 24653705, 9831619, 5555776, 23104810

3788. Transport of 12S-HHT by Diffusion
   12(S)-HHT [extracellular] => 12(S)-HHT [cytosol]
   Evidence: PMID 17494091, 17164132, 8593700 Closed in the default model.

3789. Transport of 15-Hydroxy- (8Z, 11Z, 13E)-Eicosatrienoate, Active Transport
   15(S)-HETrE [cytosol] + ATP [cytosol] + H2O [cytosol] => ADP [cytosol] + H+ [cytosol] + Pi [cytosol] + 15(S)-HETrE [extracellular]
   Evidence: PMID 24653705, 9831619, 5555776, 23104810 Closed in the default model.

3790. Transport of 15-Hydroxy- (8Z, 11Z, 13E)-Eicosatrienoate, Active
   ATP [cytosol] + H2O [cytosol] + 15(S)-HETrE [extracellular] => 15(S)-HETrE [cytosol] + ADP [cytosol] + H+ [cytosol] + Pi [cytosol]
   Genes: SLC27A5 or SLC27A6 or SLC27A1 or SLC27A2 or SLC27A3 or SLC27A4
   Evidence: PMID 16868315, 17901542, 16357361, 17495600

3791. Transport of 15(S)-HEPE, Active Transport
   15(S)-HEPE [cytosol] + ATP [cytosol] + H2O [cytosol] => ADP [cytosol] + H+ [cytosol] + Pi [cytosol] + 15(S)-HEPE [extracellular]
   Evidence: PMID 24653705, 9831619, 5555776, 23104810 Closed in the default model.

3792. Transport of 15(S)-HEPE, Diffusion
   15(S)-HEPE [extracellular] => 15(S)-HEPE [cytosol]
   Evidence: PMID 17494091, 17164132, 8593700

3793. Transport of 14, 15-DIHETE, Active Transport
   14,15-DiHETE [cytosol] + ATP [cytosol] + H2O [cytosol] => ADP [cytosol] + H+ [cytosol] + Pi [cytosol] + 14,15-DiHETE [extracellular]
   Evidence: PMID 24653705, 9831619, 5555776, 23104810 Closed in the default model.

3794. Transport of 14, 15-DIHETE, Diffusion
   14,15-DiHETE [extracellular] => 14,15-DiHETE [cytosol]
   Evidence: PMID 17494091, 17164132, 8593700

3795. Malonate Transport, Antiport with Chloride
   chloride [extracellular] + malonate [cytosol] => chloride [cytosol] + malonate [extracellular]
   Evidence: PMID 3627105 Closed in the default model.

3796. Secretion of P-Cresol Sulfate
   P-Cresol Sulfate [cytosol] => P-Cresol Sulfate [extracellular]
   Evidence: PMID 21343587

3797. Uptake of P-Cresol Sulfate
   P-Cresol Sulfate [extracellular] => P-Cresol Sulfate [cytosol]
   Evidence: PMID 21343587 Closed in the default model.

3798. 3-Hydroxycinnamic Acid Uptake
   3-Hydroxycinnamic Acid [extracellular] => 3-Hydroxycinnamic Acid [cytosol]
   Evidence: PMID 12904817 Closed in the default model.

3799. 3-Hydroxycinanmic Acid Secretion
   3-Hydroxycinnamic Acid [cytosol] => 3-Hydroxycinnamic Acid [extracellular]
   Evidence: PMID 12904817 Closed in the default model.

3800. 3-Hydroxyphenylpropionic Acid Uptake
   3-Hydroxyphenylpropionic Acid (3-Hppa) [extracellular] => 3-Hydroxyphenylpropionic Acid (3-Hppa) [cytosol]
   Evidence: PMID 12904817, 12663291 Closed in the default model.

3801. 3-Hydroxyphenylpropionic Acid Secretion
   3-Hydroxyphenylpropionic Acid (3-Hppa) [cytosol] => 3-Hydroxyphenylpropionic Acid (3-Hppa) [extracellular]
   Evidence: PMID 12904817, 12663291 Closed in the default model.

3802. Transport of L-Normetanephrine
   normetanephrine [extracellular] => normetanephrine [cytosol]
   Evidence: PMID 24870542 Closed in the default model.

3803. L-Normetanephrine Seceretion via Secretory Vesicle (ATP Driven)
   2 ATP [cytosol] + 2 H2O [cytosol] + 3 normetanephrine [cytosol] => 2 ADP [cytosol] + 2 H+ [cytosol] + 2 Pi [cytosol] + 3 normetanephrine [extracellular]
   Evidence: PMID 21749716

3804. N-Acetylneuraminate Proton Symport, EC 3.1.4.12
   H+ [extracellular] + N-acetylneuraminate [extracellular] => H+ [cytosol] + N-acetylneuraminate [cytosol]
   Evidence: PMID 21749716 Closed in the default model.

3805. N-Acetylneuraminate Export
   N-acetylneuraminate [cytosol] => N-acetylneuraminate [extracellular]
   Evidence: PMID 25901891

3806. Transport of 1-Phosphatidyl-1D-Myo-Inositol
   PI pool [cytosol] => PI pool [extracellular]
   Evidence: PMID 8145081 Closed in the default model.

3807. Transport of 1-Phosphatidyl-1D-Myo-Inositol, Vescicular, EC 3.6.3.44, 3.6.3.1
   PI pool [extracellular] => PI pool [cytosol]
   Evidence: PMID 10856719

3808. Transport of 1-Palmitoylglycerophosphoinositol
   1-Palmitoylglycerophosphoinositol [cytosol] => 1-Palmitoylglycerophosphoinositol [extracellular]
   Evidence: PMID 8145081 Closed in the default model.

3809. Transport of 1-Palmitoylglycerophosphoinositol, Vescicular
   1-Palmitoylglycerophosphoinositol [extracellular] => 1-Palmitoylglycerophosphoinositol [cytosol]
   Evidence: PMID 10856719 Closed in the default model.

3810. Transport of 1-Arachidonoylglycerophosphoinositol
   1-Arachidonoylglycerophosphoinositol [cytosol] => 1-Arachidonoylglycerophosphoinositol [extracellular]
   Evidence: PMID 8145081 Closed in the default model.

3811. Transport of 1-Arachidonoylglycerophosphoinositol, Vescicular
   1-Arachidonoylglycerophosphoinositol [extracellular] => 1-Arachidonoylglycerophosphoinositol [cytosol]
   Evidence: PMID 10856719 Closed in the default model.

3812. Transport of 1-Stearoylglycerophosphoinositol
   1-Stearoylglycerophosphoinositol [cytosol] => 1-Stearoylglycerophosphoinositol [extracellular]
   Evidence: PMID 8145081 Closed in the default model.

3813. Transport of 1-Stearoylglycerophosphoinositol, Vescicular
   1-Stearoylglycerophosphoinositol [extracellular] => 1-Stearoylglycerophosphoinositol [cytosol]
   Evidence: PMID 10856719 Closed in the default model.

3814. Transport of 1-Docosahexenoylglycerophosphocholine (Delta 4, 7, 10, 13, 16, 19), Sn1-Lpc (22:6), EC 3.6.3.44, 3.6.3.1
   ATP [cytosol] + H2O [cytosol] + 1-Docosahexenoylglycerophosphocholine (Delta 4, 7, 10, 13, 16, 19), Sn1-Lpc (22:6) [cytosol] => ADP [cytosol] + H+ [cytosol] + Pi [cytosol] + 1-Docosahexenoylglycerophosphocholine (Delta 4, 7, 10, 13, 16, 19), Sn1-Lpc (22:6) [extracellular]
   Genes: ABCB4 or ATP8B1 or ATP8B2 or ABCA1 or ATP10A
   Evidence: PMID 9070263, 11355874, 25947375 Closed in the default model.

3815. Transport of 1-Docosahexenoylglycerophosphocholine (Delta 4, 7, 10, 13, 16, 19), Sn1-Lpc (22:6), Vescicular, EC 3.6.3.44, 3.6.3.1
   1-Docosahexenoylglycerophosphocholine (Delta 4, 7, 10, 13, 16, 19), Sn1-Lpc (22:6) [extracellular] => 1-Docosahexenoylglycerophosphocholine (Delta 4, 7, 10, 13, 16, 19), Sn1-Lpc (22:6) [cytosol]
   Evidence: PMID 10856719 Closed in the default model.

3816. Transport of 2-Linoleoylglycerophosphocholine, EC 3.6.3.44, 3.6.3.1
   ATP [cytosol] + H2O [cytosol] + 2-Linoleoylglycerophosphocholine [cytosol] => ADP [cytosol] + H+ [cytosol] + Pi [cytosol] + 2-Linoleoylglycerophosphocholine [extracellular]
   Genes: ABCB4 or ATP8B1 or ATP8B2 or ABCA1 or ATP10A
   Evidence: PMID 9070263, 11355874, 25947375 Closed in the default model.

3817. Transport of 2-Linoleoylglycerophosphocholine, Vescicular
   2-Linoleoylglycerophosphocholine [extracellular] => 2-Linoleoylglycerophosphocholine [cytosol]
   Evidence: PMID 10856719 Closed in the default model.

3818. Transport of 2-Oleoylglycerophosphocholine, EC 3.6.3.44, 3.6.3.1
   ATP [cytosol] + H2O [cytosol] + 2-Oleoylglycerophosphocholine [cytosol] => ADP [cytosol] + H+ [cytosol] + Pi [cytosol] + 2-Oleoylglycerophosphocholine [extracellular]
   Genes: ABCB4 or ATP8B1 or ATP8B2 or ABCA1 or ATP10A
   Evidence: PMID 9070263, 11355874, 25947375 Closed in the default model.

3819. Transport of 2-Oleoylglycerophosphocholine, Vescicular
   2-Oleoylglycerophosphocholine [extracellular] => 2-Oleoylglycerophosphocholine [cytosol]
   Evidence: PMID 10856719 Closed in the default model.

3820. Transport of 2-Stearoylglycerophosphocholine, EC 3.6.3.44, 3.6.3.1
   ATP [cytosol] + H2O [cytosol] + 2-Stearoylglycerophosphocholine [cytosol] => ADP [cytosol] + H+ [cytosol] + Pi [cytosol] + 2-Stearoylglycerophosphocholine [extracellular]
   Genes: ABCB4 or ATP8B1 or ATP8B2 or ABCA1 or ATP10A
   Evidence: PMID 9070263, 11355874, 25947375 Closed in the default model.

3821. Transport of 2-Stearoylglycerophosphocholine, Vescicular
   2-Stearoylglycerophosphocholine [extracellular] => 2-Stearoylglycerophosphocholine [cytosol]
   Evidence: PMID 10856719 Closed in the default model.

3822. Transport of 1-Arachidonoyl-Glycero-3-Phosphocholine, EC 3.6.3.44, 3.6.3.1
   ATP [cytosol] + H2O [cytosol] + 1-Arachidonoyl-Glycero-3-Phosphocholine [cytosol] => ADP [cytosol] + H+ [cytosol] + Pi [cytosol] + 1-Arachidonoyl-Glycero-3-Phosphocholine [extracellular]
   Genes: ABCB4 or ATP8B1 or ATP8B2 or ABCA1 or ATP10A
   Evidence: PMID 9070263, 11355874, 25947375 Closed in the default model.

3823. Transport of 1-Arachidonoyl-Glycero-3-Phosphocholine, Vescicular
   1-Arachidonoyl-Glycero-3-Phosphocholine [extracellular] => 1-Arachidonoyl-Glycero-3-Phosphocholine [cytosol]
   Evidence: PMID 10856719 Closed in the default model.

3824. Transport of 1-Docosahexaenoylglycerophosphocholine, EC 3.6.3.44, 3.6.3.1
   ATP [cytosol] + H2O [cytosol] + 1-Docosahexaenoylglycerophosphocholine [cytosol] => ADP [cytosol] + H+ [cytosol] + Pi [cytosol] + 1-Docosahexaenoylglycerophosphocholine [extracellular]
   Genes: ABCB4 or ATP8B1 or ATP8B2 or ABCA1 or ATP10A
   Evidence: PMID 9070263, 11355874, 25947375 Closed in the default model.

3825. Transport of 1-Docosahexaenoylglycerophosphocholine, Vescicular
   1-Docosahexaenoylglycerophosphocholine [extracellular] => 1-Docosahexaenoylglycerophosphocholine [cytosol]
   Evidence: PMID 10856719 Closed in the default model.

3826. Transport of 1-Eicosadienoylglycerophosphocholine (Delta 11, 14), EC 3.6.3.44, 3.6.3.1
   ATP [cytosol] + H2O [cytosol] + 1-Eicosadienoylglycerophosphocholine (Delta 11,14) [cytosol] => ADP [cytosol] + H+ [cytosol] + Pi [cytosol] + 1-Eicosadienoylglycerophosphocholine (Delta 11,14) [extracellular]
   Genes: ABCB4 or ATP8B1 or ATP8B2 or ABCA1 or ATP10A
   Evidence: PMID 9070263, 11355874, 25947375 Closed in the default model.

3827. Transport of 1-Eicosadienoylglycerophosphocholine (Delta 11, 14), Vescicular
   1-Eicosadienoylglycerophosphocholine (Delta 11,14) [extracellular] => 1-Eicosadienoylglycerophosphocholine (Delta 11,14) [cytosol]
   Evidence: PMID 10856719 Closed in the default model.

3828. Transport of 1-Eicosatrienoylglycerophosphocholine (Delta 11, 14, 17), EC 3.6.3.44, 3.6.3.1
   ATP [cytosol] + H2O [cytosol] + 1-Eicosatrienoylglycerophosphocholine (Delta 11, 14, 17) [cytosol] => ADP [cytosol] + H+ [cytosol] + Pi [cytosol] + 1-Eicosatrienoylglycerophosphocholine (Delta 11, 14, 17) [extracellular]
   Genes: ABCB4 or ATP8B1 or ATP8B2 or ABCA1 or ATP10A
   Evidence: PMID 9070263, 11355874, 25947375 Closed in the default model.

3829. Transport of 1-Eicosatrienoylglycerophosphocholine (Delta 11, 14, 17), Vescicular
   1-Eicosatrienoylglycerophosphocholine (Delta 11, 14, 17) [extracellular] => 1-Eicosatrienoylglycerophosphocholine (Delta 11, 14, 17) [cytosol]
   Evidence: PMID 10856719 Closed in the default model.

3830. Transport of 1-Heptadecanoylglycerophosphocholine, EC 3.6.3.44, 3.6.3.1
   ATP [cytosol] + H2O [cytosol] + 1-Heptadecanoylglycerophosphocholine [cytosol] => ADP [cytosol] + H+ [cytosol] + Pi [cytosol] + 1-Heptadecanoylglycerophosphocholine [extracellular]
   Genes: ABCB4 or ATP8B1 or ATP8B2 or ABCA1 or ATP10A
   Evidence: PMID 9070263, 11355874, 25947375 Closed in the default model.

3831. Transport of 1-Heptadecanoylglycerophosphocholine, Vescicular
   1-Heptadecanoylglycerophosphocholine [extracellular] => 1-Heptadecanoylglycerophosphocholine [cytosol]
   Evidence: PMID 10856719 Closed in the default model.

3832. Transport of 1-Linoleoylglycerophosphocholine (Delta 9, 12), EC 3.6.3.44, 3.6.3.1
   ATP [cytosol] + H2O [cytosol] + 1-Linoleoylglycerophosphocholine (Delta 9,12) [cytosol] => ADP [cytosol] + H+ [cytosol] + Pi [cytosol] + 1-Linoleoylglycerophosphocholine (Delta 9,12) [extracellular]
   Genes: ABCB4 or ATP8B1 or ATP8B2 or ABCA1 or ATP10A
   Evidence: PMID 9070263, 11355874, 25947375 Closed in the default model.

3833. Transport of 1-Linoleoylglycerophosphocholine (Delta 9, 12), Vescicular, EC 3.6.3.44, 3.6.3.1
   1-Linoleoylglycerophosphocholine (Delta 9,12) [extracellular] => 1-Linoleoylglycerophosphocholine (Delta 9,12) [cytosol]
   Evidence: PMID 10856719 Closed in the default model.

3834. Transport of 1-Myristoylglycerophosphocholine, EC 3.6.3.44, 3.6.3.1
   ATP [cytosol] + H2O [cytosol] + 1-Myristoylglycerophosphocholine [cytosol] => ADP [cytosol] + H+ [cytosol] + Pi [cytosol] + 1-Myristoylglycerophosphocholine [extracellular]
   Genes: ABCB4 or ATP8B1 or ATP8B2 or ABCA1 or ATP10A
   Evidence: PMID 9070263, 11355874, 25947375 Closed in the default model.

3835. Transport of 1-Myristoylglycerophosphocholine, Vescicular
   1-Myristoylglycerophosphocholine [extracellular] => 1-Myristoylglycerophosphocholine [cytosol]
   Evidence: PMID 10856719 Closed in the default model.

3836. Transport of 1-Pentadecanoylglycerophosphocholine, Sn1-Lpc (15:0), EC 3.6.3.44, 3.6.3.1
   ATP [cytosol] + H2O [cytosol] + 1-Pentadecanoylglycerophosphocholine, Sn1-Lpc (15:0) [cytosol] => ADP [cytosol] + H+ [cytosol] + Pi [cytosol] + 1-Pentadecanoylglycerophosphocholine, Sn1-Lpc (15:0) [extracellular]
   Genes: ABCB4 or ATP8B1 or ATP8B2 or ABCA1 or ATP10A
   Evidence: PMID 9070263, 11355874, 25947375 Closed in the default model.

3837. Transport of 1-Pentadecanoylglycerophosphocholine, Sn1-Lpc (15:0), Vescicular
   1-Pentadecanoylglycerophosphocholine, Sn1-Lpc (15:0) [extracellular] => 1-Pentadecanoylglycerophosphocholine, Sn1-Lpc (15:0) [cytosol]
   Evidence: PMID 10856719 Closed in the default model.

3838. Transport of 1-Octadeca-Trienoylglycerophosphocholine, Sn1-Lpc (18:3, Delta 9, 12, 15), EC 3.6.3.44, 3.6.3.1
   ATP [cytosol] + H2O [cytosol] + 1-Octadeca-Trienoylglycerophosphocholine, Sn1-Lpc (18:3, Delta 9, 12, 15) [cytosol] => ADP [cytosol] + H+ [cytosol] + Pi [cytosol] + 1-Octadeca-Trienoylglycerophosphocholine, Sn1-Lpc (18:3, Delta 9, 12, 15) [extracellular]
   Genes: ABCB4 or ATP8B1 or ATP8B2 or ABCA1 or ATP10A
   Evidence: PMID 9070263, 11355874, 25947375 Closed in the default model.

3839. Transport of 1-Octadeca-Trienoylglycerophosphocholine, Sn1-Lpc (18:3, Delta 9, 12, 15), Vescicular
   1-Octadeca-Trienoylglycerophosphocholine, Sn1-Lpc (18:3, Delta 9, 12, 15) [extracellular] => 1-Octadeca-Trienoylglycerophosphocholine, Sn1-Lpc (18:3, Delta 9, 12, 15) [cytosol]
   Evidence: PMID 10856719 Closed in the default model.

3840. Transport of 1-Octadeca-Trienoylglycerophosphocholine, Sn1-Lpc (18:3, Delta 6, 9, 12), EC 3.6.3.44, 3.6.3.1
   ATP [cytosol] + H2O [cytosol] + 1-Octadeca-Trienoylglycerophosphocholine, Sn1-Lpc (18:3, Delta 6, 9, 12) [cytosol] => ADP [cytosol] + H+ [cytosol] + Pi [cytosol] + 1-Octadeca-Trienoylglycerophosphocholine, Sn1-Lpc (18:3, Delta 6, 9, 12) [extracellular]
   Genes: ABCB4 or ATP8B1 or ATP8B2 or ABCA1 or ATP10A
   Evidence: PMID 9070263, 11355874, 25947375 Closed in the default model.

3841. Transport of 1-Octadeca-Trienoylglycerophosphocholine, Sn1-Lpc (18:3, Delta 6, 9, 12), Vescicular
   1-Octadeca-Trienoylglycerophosphocholine, Sn1-Lpc (18:3, Delta 6, 9, 12) [extracellular] => 1-Octadeca-Trienoylglycerophosphocholine, Sn1-Lpc (18:3, Delta 6, 9, 12) [cytosol]
   Evidence: PMID 10856719 Closed in the default model.

3842. Transport of 1-NoNADecanoylglycerophosphocholine, Sn1-Lpc (19:0), EC 3.6.3.44, 3.6.3.1
   ATP [cytosol] + H2O [cytosol] + 1-Nonadecanoylglycerophosphocholine, Sn1-Lpc (19:0) [cytosol] => ADP [cytosol] + H+ [cytosol] + Pi [cytosol] + 1-Nonadecanoylglycerophosphocholine, Sn1-Lpc (19:0) [extracellular]
   Genes: ABCB4 or ATP8B1 or ATP8B2 or ABCA1 or ATP10A
   Evidence: PMID 9070263, 11355874, 25947375 Closed in the default model.

3843. Transport of 1-NoNADecanoylglycerophosphocholine, Sn1-Lpc (19:0), Vescicular, EC 3.6.3.44, 3.6.3.1
   1-Nonadecanoylglycerophosphocholine, Sn1-Lpc (19:0) [extracellular] => 1-Nonadecanoylglycerophosphocholine, Sn1-Lpc (19:0) [cytosol]
   Evidence: PMID 10856719 Closed in the default model.

3844. Transport of 1-Eicosenoylglycerophosphocholine (Delta 11) , Sn1-Lpc (20:1), EC 3.6.3.44, 3.6.3.1
   ATP [cytosol] + H2O [cytosol] + 1-Eicosenoylglycerophosphocholine (Delta 11) ,Sn1-Lpc (20:1) [cytosol] => ADP [cytosol] + H+ [cytosol] + Pi [cytosol] + 1-Eicosenoylglycerophosphocholine (Delta 11) ,Sn1-Lpc (20:1) [extracellular]
   Genes: ABCB4 or ATP8B1 or ATP8B2 or ABCA1 or ATP10A
   Evidence: PMID 9070263, 11355874, 25947375 Closed in the default model.

3845. Transport of 1-Eicosenoylglycerophosphocholine (Delta 11) , Sn1-Lpc (20:1), Vescicular, EC 3.6.3.44, 3.6.3.1
   1-Eicosenoylglycerophosphocholine (Delta 11) ,Sn1-Lpc (20:1) [extracellular] => 1-Eicosenoylglycerophosphocholine (Delta 11) ,Sn1-Lpc (20:1) [cytosol]
   Evidence: PMID 10856719 Closed in the default model.

3846. Transport of 1-Dihomo-Linolenoylglycerophosphocholine (20:3, Delta 8, 11, 14), Lysopc A C20:3, EC 3.6.3.44, 3.6.3.1
   ATP [cytosol] + H2O [cytosol] + 1-Dihomo-Linolenoylglycerophosphocholine (20:3, Delta 8, 11, 14), Lysopc A C20:3 [cytosol] => ADP [cytosol] + H+ [cytosol] + Pi [cytosol] + 1-Dihomo-Linolenoylglycerophosphocholine (20:3, Delta 8, 11, 14), Lysopc A C20:3 [extracellular]
   Genes: ABCB4 or ATP8B1 or ATP8B2 or ABCA1 or ATP10A
   Evidence: PMID 9070263, 11355874, 25947375 Closed in the default model.

3847. Transport of 1-Dihomo-Linolenoylglycerophosphocholine (20:3, Delta 8, 11, 14), Lysopc A C20:3, Vescicular, EC 3.6.3.44, 3.6.3.1
   1-Dihomo-Linolenoylglycerophosphocholine (20:3, Delta 8, 11, 14), Lysopc A C20:3 [extracellular] => 1-Dihomo-Linolenoylglycerophosphocholine (20:3, Delta 8, 11, 14), Lysopc A C20:3 [cytosol]
   Evidence: PMID 10856719 Closed in the default model.

3848. Transport of 1-Eicosatetraenoylglycerophosphocholine (Delta 8, 11, 14, 17), Sn1-Lpc (20:4), EC 3.6.3.44, 3.6.3.1
   ATP [cytosol] + H2O [cytosol] + 1-Eicosatetraenoylglycerophosphocholine (Delta 8, 11, 14, 17), Sn1-Lpc (20:4) [cytosol] => ADP [cytosol] + H+ [cytosol] + Pi [cytosol] + 1-Eicosatetraenoylglycerophosphocholine (Delta 8, 11, 14, 17), Sn1-Lpc (20:4) [extracellular]
   Genes: ABCB4 or ATP8B1 or ATP8B2 or ABCA1 or ATP10A
   Evidence: PMID 9070263, 11355874, 25947375 Closed in the default model.

3849. Transport of 1-Eicosatetraenoylglycerophosphocholine (Delta 8, 11, 14, 17), Sn1-Lpc (20:4), Vescicular, EC 3.6.3.44, 3.6.3.1
   1-Eicosatetraenoylglycerophosphocholine (Delta 8, 11, 14, 17), Sn1-Lpc (20:4) [extracellular] => 1-Eicosatetraenoylglycerophosphocholine (Delta 8, 11, 14, 17), Sn1-Lpc (20:4) [cytosol]
   Evidence: PMID 10856719 Closed in the default model.

3850. Transport of 1-Eicosapentenoylglycerophosphocholine (Delta 5, 8, 11, 14, 17), Sn1-Lpc (20:5), EC 3.6.3.44, 3.6.3.1
   ATP [cytosol] + H2O [cytosol] + 1-Eicosapentenoylglycerophosphocholine (Delta 5, 8, 11, 14, 17), Sn1-Lpc (20:5) [cytosol] => ADP [cytosol] + H+ [cytosol] + Pi [cytosol] + 1-Eicosapentenoylglycerophosphocholine (Delta 5, 8, 11, 14, 17), Sn1-Lpc (20:5) [extracellular]
   Genes: ABCB4 or ATP8B1 or ATP8B2 or ABCA1 or ATP10A
   Evidence: PMID 9070263, 11355874, 25947375 Closed in the default model.

3851. Transport of 1-Eicosapentenoylglycerophosphocholine (Delta 5, 8, 11, 14, 17), Sn1-Lpc (20:5), Vescicular, EC 3.6.3.44, 3.6.3.1
   1-Eicosapentenoylglycerophosphocholine (Delta 5, 8, 11, 14, 17), Sn1-Lpc (20:5) [extracellular] => 1-Eicosapentenoylglycerophosphocholine (Delta 5, 8, 11, 14, 17), Sn1-Lpc (20:5) [cytosol]
   Evidence: PMID 10856719 Closed in the default model.

3852. Transport of 1-Docosatetraenoylglycerophosphocholine (Delta 7, 10, 13, 16), Sn1-Lpc (22:4), EC 3.6.3.44, 3.6.3.1
   ATP [cytosol] + H2O [cytosol] + 1-Docosatetraenoylglycerophosphocholine (Delta 7, 10, 13, 16), Sn1-Lpc (22:4) [cytosol] => ADP [cytosol] + H+ [cytosol] + Pi [cytosol] + 1-Docosatetraenoylglycerophosphocholine (Delta 7, 10, 13, 16), Sn1-Lpc (22:4) [extracellular]
   Genes: ABCB4 or ATP8B1 or ATP8B2 or ABCA1 or ATP10A
   Evidence: PMID 9070263, 11355874, 25947375 Closed in the default model.

3853. Transport of 1-Docosatetraenoylglycerophosphocholine (Delta 7, 10, 13, 16), Sn1-Lpc (22:4), Vescicular, EC 3.6.3.44, 3.6.3.1
   1-Docosatetraenoylglycerophosphocholine (Delta 7, 10, 13, 16), Sn1-Lpc (22:4) [extracellular] => 1-Docosatetraenoylglycerophosphocholine (Delta 7, 10, 13, 16), Sn1-Lpc (22:4) [cytosol]
   Evidence: PMID 10856719 Closed in the default model.

3854. Transport of 1-Docosapentenoylglycerophosphocholine (Delta 7, 10, 13, 16, 19), Sn1-Lpc (22:5)-W3, EC 3.6.3.44, 3.6.3.1
   ATP [cytosol] + H2O [cytosol] + 1-Docosapentenoylglycerophosphocholine (Delta 7, 10, 13, 16, 19), Sn1-Lpc (22:5)-W3 [cytosol] => ADP [cytosol] + H+ [cytosol] + Pi [cytosol] + 1-Docosapentenoylglycerophosphocholine (Delta 7, 10, 13, 16, 19), Sn1-Lpc (22:5)-W3 [extracellular]
   Genes: ABCB4 or ATP8B1 or ATP8B2 or ABCA1 or ATP10A
   Evidence: PMID 9070263, 11355874, 25947375 Closed in the default model.

3855. Transport of 1-Docosapentenoylglycerophosphocholine (Delta 7, 10, 13, 16, 19), Sn1-Lpc (22:5)-W3, Vescicular, EC 3.6.3.44, 3.6.3.1
   1-Docosapentenoylglycerophosphocholine (Delta 7, 10, 13, 16, 19), Sn1-Lpc (22:5)-W3 [extracellular] => 1-Docosapentenoylglycerophosphocholine (Delta 7, 10, 13, 16, 19), Sn1-Lpc (22:5)-W3 [cytosol]
   Evidence: PMID 10856719 Closed in the default model.

3856. Transport of 1-Docosapentenoylglycerophosphocholine (Delta 4, 7, 10, 13, 16), Sn1-Lpc (22:5)-W6, EC 3.6.3.44, 3.6.3.1
   ATP [cytosol] + H2O [cytosol] + 1-Docosapentenoylglycerophosphocholine (Delta 4, 7, 10, 13, 16), Sn1-Lpc (22:5)-W6 [cytosol] => ADP [cytosol] + H+ [cytosol] + Pi [cytosol] + 1-Docosapentenoylglycerophosphocholine (Delta 4, 7, 10, 13, 16), Sn1-Lpc (22:5)-W6 [extracellular]
   Genes: ABCB4 or ATP8B1 or ATP8B2 or ABCA1 or ATP10A
   Evidence: PMID 9070263, 11355874, 25947375 Closed in the default model.

3857. Transport of 1-Docosapentenoylglycerophosphocholine (Delta 4, 7, 10, 13, 16), Sn1-Lpc (22:5)-W6, Vescicular, EC 3.6.3.44, 3.6.3.1
   1-Docosapentenoylglycerophosphocholine (Delta 4, 7, 10, 13, 16), Sn1-Lpc (22:5)-W6 [extracellular] => 1-Docosapentenoylglycerophosphocholine (Delta 4, 7, 10, 13, 16), Sn1-Lpc (22:5)-W6 [cytosol]
   Evidence: PMID 10856719 Closed in the default model.

3858. Transport of 1-Lignocericylglycerophosphocholine (24:0), Lysopc A C24, EC 3.6.3.44, 3.6.3.1
   ATP [cytosol] + H2O [cytosol] + 1-Lignocericylglycerophosphocholine (24:0), Lysopc A C24 [cytosol] => ADP [cytosol] + H+ [cytosol] + Pi [cytosol] + 1-Lignocericylglycerophosphocholine (24:0), Lysopc A C24 [extracellular]
   Genes: ABCB4 or ATP8B1 or ATP8B2 or ABCA1 or ATP10A
   Evidence: PMID 9070263, 11355874, 25947375 Closed in the default model.

3859. Transport of 1-Lignocericylglycerophosphocholine (24:0), Lysopc A C24, Vescicular, EC 3.6.3.44, 3.6.3.1
   1-Lignocericylglycerophosphocholine (24:0), Lysopc A C24 [extracellular] => 1-Lignocericylglycerophosphocholine (24:0), Lysopc A C24 [cytosol]
   Evidence: PMID 10856719 Closed in the default model.

3860. Transport of 1-Oleoylglycerophosphocholine (Delta 9), EC 3.6.3.44, 3.6.3.1
   ATP [cytosol] + H2O [cytosol] + 1-Oleoylglycerophosphocholine (Delta 9) [cytosol] => ADP [cytosol] + H+ [cytosol] + Pi [cytosol] + 1-Oleoylglycerophosphocholine (Delta 9) [extracellular]
   Genes: ABCB4 or ATP8B1 or ATP8B2 or ABCA1 or ATP10A
   Evidence: PMID 9070263, 11355874, 25947375 Closed in the default model.

3861. Transport of 1-Oleoylglycerophosphocholine (Delta 9), Vescicular, EC 3.6.3.44, 3.6.3.1
   1-Oleoylglycerophosphocholine (Delta 9) [extracellular] => 1-Oleoylglycerophosphocholine (Delta 9) [cytosol]
   Evidence: PMID 10856719 Closed in the default model.

3862. Transport of 1-Palmitoleoylglycerophosphocholine (Delta 9), EC 3.6.3.44, 3.6.3.1
   ATP [cytosol] + H2O [cytosol] + 1-Palmitoleoylglycerophosphocholine (Delta 9) [cytosol] => ADP [cytosol] + H+ [cytosol] + Pi [cytosol] + 1-Palmitoleoylglycerophosphocholine (Delta 9) [extracellular]
   Genes: ABCB4 or ATP8B1 or ATP8B2 or ABCA1 or ATP10A
   Evidence: PMID 9070263, 11355874, 25947375 Closed in the default model.

3863. Transport of 1-Palmitoleoylglycerophosphocholine (Delta 9), Vescicular, EC 3.6.3.44, 3.6.3.1
   1-Palmitoleoylglycerophosphocholine (Delta 9) [extracellular] => 1-Palmitoleoylglycerophosphocholine (Delta 9) [cytosol]
   Evidence: PMID 10856719 Closed in the default model.

3864. Transport of 1-Stearoylglycerophosphocholine, EC 3.6.3.44, 3.6.3.1
   ATP [cytosol] + H2O [cytosol] + 1-Stearoylglycerophosphocholine [cytosol] => ADP [cytosol] + H+ [cytosol] + Pi [cytosol] + 1-Stearoylglycerophosphocholine [extracellular]
   Genes: ABCB4 or ATP8B1 or ATP8B2 or ABCA1 or ATP10A
   Evidence: PMID 9070263, 11355874, 25947375 Closed in the default model.

3865. Transport of 1-Stearoylglycerophosphocholine, Vescicular, EC 3.6.3.44, 3.6.3.1
   1-Stearoylglycerophosphocholine [extracellular] => 1-Stearoylglycerophosphocholine [cytosol]
   Evidence: PMID 10856719 Closed in the default model.

3866. Transport of 1-Didecanoylglycerophosphoethanolamine (C12:0 Pe), EC 3.6.3.1
   ATP [cytosol] + H2O [cytosol] + 1-Didecanoylglycerophosphoethanolamine (C12:0 Pe) [cytosol] => ADP [cytosol] + H+ [cytosol] + Pi [cytosol] + 1-Didecanoylglycerophosphoethanolamine (C12:0 Pe) [extracellular]
   Genes: ATP11A or ATP11C
   Evidence: PMID 25947375

3867. Transport of 1-Didecanoylglycerophosphoethanolamine (C12:0 Pe), Vescicular, EC 3.6.3.44, 3.6.3.1
   1-Didecanoylglycerophosphoethanolamine (C12:0 Pe) [extracellular] => 1-Didecanoylglycerophosphoethanolamine (C12:0 Pe) [cytosol]
   Evidence: PMID 10856719

3868. Transport of 1-Tridecanoylglycerophosphoethanolamine (C13:0 Pe), EC 3.6.3.1
   ATP [cytosol] + H2O [cytosol] + 1-Tridecanoylglycerophosphoethanolamine (C13:0 Pe) [cytosol] => ADP [cytosol] + H+ [cytosol] + Pi [cytosol] + 1-Tridecanoylglycerophosphoethanolamine (C13:0 Pe) [extracellular]
   Genes: ATP11A or ATP11C
   Evidence: PMID 25947375

3869. Transport of 1-Tridecanoylglycerophosphoethanolamine (C13:0 Pe), Vescicular, EC 3.6.3.44, 3.6.3.1
   1-Tridecanoylglycerophosphoethanolamine (C13:0 Pe) [extracellular] => 1-Tridecanoylglycerophosphoethanolamine (C13:0 Pe) [cytosol]
   Evidence: PMID 10856719

3870. Transport of 1-Myristoylglycerophosphoethanolamine (C14:0 Pe), EC 3.6.3.1
   ATP [cytosol] + H2O [cytosol] + 1-Myristoylglycerophosphoethanolamine (C14:0 Pe) [cytosol] => ADP [cytosol] + H+ [cytosol] + Pi [cytosol] + 1-Myristoylglycerophosphoethanolamine (C14:0 Pe) [extracellular]
   Genes: ATP11A or ATP11C
   Evidence: PMID 25947375

3871. Transport of 1-Myristoylglycerophosphoethanolamine (C14:0 Pe), Vescicular, EC 3.6.3.44, 3.6.3.1
   1-Myristoylglycerophosphoethanolamine (C14:0 Pe) [extracellular] => 1-Myristoylglycerophosphoethanolamine (C14:0 Pe) [cytosol]
   Evidence: PMID 10856719

3872. Transport of 1-Pentadecanoylglycerophosphoethanolamine (C15:0 Pe), EC 3.6.3.1
   ATP [cytosol] + H2O [cytosol] + 1-Pentadecanoylglycerophosphoethanolamine (C15:0 Pe) [cytosol] => ADP [cytosol] + H+ [cytosol] + Pi [cytosol] + 1-Pentadecanoylglycerophosphoethanolamine (C15:0 Pe) [extracellular]
   Genes: ATP11A or ATP11C
   Evidence: PMID 25947375

3873. Transport of 1-Pentadecanoylglycerophosphoethanolamine (C15:0 Pe), Vescicular, EC 3.6.3.44, 3.6.3.1
   1-Pentadecanoylglycerophosphoethanolamine (C15:0 Pe) [extracellular] => 1-Pentadecanoylglycerophosphoethanolamine (C15:0 Pe) [cytosol]
   Evidence: PMID 10856719

3874. Transport of 1-Hexadecenoylglycerophosphoethanolamine (C16:1 Pe, Delta 9), EC 3.6.3.1
   ATP [cytosol] + H2O [cytosol] + 1-Hexadecenoylglycerophosphoethanolamine (C16:1 Pe, Delta 9) [cytosol] => ADP [cytosol] + H+ [cytosol] + Pi [cytosol] + 1-Hexadecenoylglycerophosphoethanolamine (C16:1 Pe, Delta 9) [extracellular]
   Genes: ATP11A or ATP11C
   Evidence: PMID 25947375

3875. Transport of 1-Hexadecenoylglycerophosphoethanolamine (C16:1 Pe, Delta 9), Vescicular, EC 3.6.3.44, 3.6.3.1
   1-Hexadecenoylglycerophosphoethanolamine (C16:1 Pe, Delta 9) [extracellular] => 1-Hexadecenoylglycerophosphoethanolamine (C16:1 Pe, Delta 9) [cytosol]
   Evidence: PMID 10856719

3876. Transport of 1-Heptadecanoylglycerophosphoethanolamine (C17:0 Pe), EC 3.6.3.1
   ATP [cytosol] + H2O [cytosol] + 1-Heptadecanoylglycerophosphoethanolamine (C17:0 Pe) [cytosol] => ADP [cytosol] + H+ [cytosol] + Pi [cytosol] + 1-Heptadecanoylglycerophosphoethanolamine (C17:0 Pe) [extracellular]
   Genes: ATP11A or ATP11C
   Evidence: PMID 25947375

3877. Transport of 1-Heptadecanoylglycerophosphoethanolamine (C17:0 Pe), Vescicular, EC 3.6.3.44, 3.6.3.1
   1-Heptadecanoylglycerophosphoethanolamine (C17:0 Pe) [extracellular] => 1-Heptadecanoylglycerophosphoethanolamine (C17:0 Pe) [cytosol]
   Evidence: PMID 10856719

3878. 1-Eicosatrienoylglycerophosphoethanolamine (Delta 11, 14, 17), Lpe (20:3), EC 3.6.3.1
   ATP [cytosol] + H2O [cytosol] + 1-Eicosatrienoylglycerophosphoethanolamine (Delta 11, 14, 17), Lpe (20:3) [cytosol] => ADP [cytosol] + H+ [cytosol] + Pi [cytosol] + 1-Eicosatrienoylglycerophosphoethanolamine (Delta 11, 14, 17), Lpe (20:3) [extracellular]
   Genes: ATP11A or ATP11C
   Evidence: PMID 25947375

3879. 1-Eicosatrienoylglycerophosphoethanolamine (Delta 11, 14, 17), Lpe (20:3), Vescicular, EC 3.6.3.44, 3.6.3.1
   1-Eicosatrienoylglycerophosphoethanolamine (Delta 11, 14, 17), Lpe (20:3) [extracellular] => 1-Eicosatrienoylglycerophosphoethanolamine (Delta 11, 14, 17), Lpe (20:3) [cytosol]
   Evidence: PMID 10856719

3880. Transport of 1-Docosahexenoylglyceroethanolamine (Delta 4, 7, 10, 13, 16, 19), Lpe (22:6), EC 3.6.3.1
   ATP [cytosol] + H2O [cytosol] + 1-Docosahexenoylglyceroethanolamine (Delta 4, 7, 10, 13, 16, 19), Lpe (22:6) [cytosol] => ADP [cytosol] + H+ [cytosol] + Pi [cytosol] + 1-Docosahexenoylglyceroethanolamine (Delta 4, 7, 10, 13, 16, 19), Lpe (22:6) [extracellular]
   Genes: ATP11A or ATP11C
   Evidence: PMID 25947375

3881. Transport of 1-Docosahexenoylglyceroethanolamine (Delta 4, 7, 10, 13, 16, 19), Lpe (22:6), Vescicular, EC 3.6.3.44, 3.6.3.1
   1-Docosahexenoylglyceroethanolamine (Delta 4, 7, 10, 13, 16, 19), Lpe (22:6) [extracellular] => 1-Docosahexenoylglyceroethanolamine (Delta 4, 7, 10, 13, 16, 19), Lpe (22:6) [cytosol]
   Evidence: PMID 10856719

3882. Transport of 2-Linoleoylglycerophosphoethanolamine, EC 3.6.3.1
   ATP [cytosol] + H2O [cytosol] + 2-Linoleoylglycerophosphoethanolamine [cytosol] => ADP [cytosol] + H+ [cytosol] + Pi [cytosol] + 2-Linoleoylglycerophosphoethanolamine [extracellular]
   Genes: ATP11A or ATP11C
   Evidence: PMID 25947375

3883. Transport of 2-Linoleoylglycerophosphoethanolamine, Vescicular, EC 3.6.3.44, 3.6.3.1
   2-Linoleoylglycerophosphoethanolamine [extracellular] => 2-Linoleoylglycerophosphoethanolamine [cytosol]
   Evidence: PMID 10856719

3884. Transport of 1-Arachidonoyl-Sn-Glycero-3-Phosphoethanolamine, EC 3.6.3.1
   ATP [cytosol] + H2O [cytosol] + 1-Arachidonoyl-Sn-Glycero-3-Phosphoethanolamine [cytosol] => ADP [cytosol] + H+ [cytosol] + Pi [cytosol] + 1-Arachidonoyl-Sn-Glycero-3-Phosphoethanolamine [extracellular]
   Genes: ATP11A or ATP11C
   Evidence: PMID 25947375

3885. Transport of 1-Arachidonoyl-Sn-Glycero-3-Phosphoethanolamine, Vescicular, EC 3.6.3.44, 3.6.3.1
   1-Arachidonoyl-Sn-Glycero-3-Phosphoethanolamine [extracellular] => 1-Arachidonoyl-Sn-Glycero-3-Phosphoethanolamine [cytosol]
   Evidence: PMID 10856719

3886. Transport of 1-Dihomo-Linolenoylglycerophosphoethanolamine (20:3, Delta 8, 11, 14), EC 3.6.3.1
   ATP [cytosol] + H2O [cytosol] + 1-Dihomo-Linolenoylglycerophosphoethanolamine (20:3, Delta 8, 11, 14) [cytosol] => ADP [cytosol] + H+ [cytosol] + Pi [cytosol] + 1-Dihomo-Linolenoylglycerophosphoethanolamine (20:3, Delta 8, 11, 14) [extracellular]
   Genes: ATP11A or ATP11C
   Evidence: PMID 25947375

3887. Transport of 1-Dihomo-Linolenoylglycerophosphoethanolamine (20:3, Delta 8, 11, 14), Vescicular, EC 3.6.3.44, 3.6.3.1
   1-Dihomo-Linolenoylglycerophosphoethanolamine (20:3, Delta 8, 11, 14) [extracellular] => 1-Dihomo-Linolenoylglycerophosphoethanolamine (20:3, Delta 8, 11, 14) [cytosol]
   Evidence: PMID 10856719

3888. Transport of 1-Linoleoylglycerophosphoethanolamine (Delta 9, 12), EC 3.6.3.1
   ATP [cytosol] + H2O [cytosol] + 1-Linoleoylglycerophosphoethanolamine (Delta 9,12) [cytosol] => ADP [cytosol] + H+ [cytosol] + Pi [cytosol] + 1-Linoleoylglycerophosphoethanolamine (Delta 9,12) [extracellular]
   Genes: ATP11A or ATP11C
   Evidence: PMID 25947375

3889. Transport of 1-Linoleoylglycerophosphoethanolamine (Delta 9, 12), Vescicular, EC 3.6.3.44, 3.6.3.1
   1-Linoleoylglycerophosphoethanolamine (Delta 9,12) [extracellular] => 1-Linoleoylglycerophosphoethanolamine (Delta 9,12) [cytosol]
   Evidence: PMID 10856719

3890. Transport of 1-Palmitoylglycerophosphoethanolamine, EC 3.6.3.1
   ATP [cytosol] + H2O [cytosol] + 1-Palmitoylglycerophosphoethanolamine [cytosol] => ADP [cytosol] + H+ [cytosol] + Pi [cytosol] + 1-Palmitoylglycerophosphoethanolamine [extracellular]
   Genes: ATP11A or ATP11C
   Evidence: PMID 25947375

3891. Transport of 1-Palmitoylglycerophosphoethanolamine, Vescicular, EC 3.6.3.1
   1-Palmitoylglycerophosphoethanolamine [extracellular] => 1-Palmitoylglycerophosphoethanolamine [cytosol]
   Evidence: PMID 10856719

3892. Transport of 1-Oleoylglycerophosphoethanolamine (Delta 9), EC 3.6.3.1
   ATP [cytosol] + H2O [cytosol] + 1-Oleoylglycerophosphoethanolamine (Delta 9) [cytosol] => ADP [cytosol] + H+ [cytosol] + Pi [cytosol] + 1-Oleoylglycerophosphoethanolamine (Delta 9) [extracellular]
   Genes: ATP11A or ATP11C
   Evidence: PMID 25947375

3893. Transport of 1-Oleoylglycerophosphoethanolamine (Delta 9), Vescicular, EC 3.6.3.1
   1-Oleoylglycerophosphoethanolamine (Delta 9) [extracellular] => 1-Oleoylglycerophosphoethanolamine (Delta 9) [cytosol]
   Evidence: PMID 10856719

3894. Transport of 1-Palmitoylglycerophosphocholine, EC 3.6.3.44, 3.6.3.1
   ATP [cytosol] + H2O [cytosol] + 1-Palmitoylglycerophosphocholine [cytosol] => ADP [cytosol] + H+ [cytosol] + Pi [cytosol] + 1-Palmitoylglycerophosphocholine [extracellular]
   Genes: ABCB4 or ATP8B1 or ATP8B2 or ABCA1 or ATP10A
   Evidence: PMID 9070263, 11355874, 25947375 Closed in the default model.

3895. Transport of 1-Palmitoylglycerophosphocholine, Vescicular, EC 3.6.3.44, 3.6.3.1
   1-Palmitoylglycerophosphocholine [extracellular] => 1-Palmitoylglycerophosphocholine [cytosol]
   Evidence: PMID 10856719 Closed in the default model.

3896. Transport of 1-Stearoylglycerophosphoethanolamine, EC 3.6.3.1
   ATP [cytosol] + H2O [cytosol] + 1-Stearoylglycerophosphoethanolamine [cytosol] => ADP [cytosol] + H+ [cytosol] + Pi [cytosol] + 1-Stearoylglycerophosphoethanolamine [extracellular]
   Genes: ATP11A or ATP11C
   Evidence: PMID 25947375

3897. Transport of 1-Stearoylglycerophosphoethanolamine, Vescicular, EC 3.6.3.1
   1-Stearoylglycerophosphoethanolamine [extracellular] => 1-Stearoylglycerophosphoethanolamine [cytosol]
   Evidence: PMID 10856719

3898. Transport of Sphingomyelin (D18:0/24:1)
   Sm (D18:0/24:1), Sphingomyelin [cytosol] => Sm (D18:0/24:1), Sphingomyelin [extracellular] Closed in the default model.

3899. Transport of Sphingomyelin (D18:0/24:1) Vescicular Transport, EC 3.6.3.1
   Sm (D18:0/24:1), Sphingomyelin [extracellular] => Sm (D18:0/24:1), Sphingomyelin [cytosol]
   Evidence: PMID 11581500, 10856719

3900. Transport of Sphingomyelin (D18:0/24:1), Active Transport, EC 3.6.3.44
   ATP [cytosol] + H2O [cytosol] + Sm (D18:0/24:1), Sphingomyelin [cytosol] => ADP [cytosol] + H+ [cytosol] + Pi [cytosol] + Sm (D18:0/24:1), Sphingomyelin [extracellular]
   Genes: ABCB1 or ABCC1

3901. Transport of Sphingomyelin (D18:1/14:0)
   Sm (D18:1/14:0), Sphingomyelin [cytosol] => Sm (D18:1/14:0), Sphingomyelin [extracellular] Closed in the default model.

3902. Transport of Sphingomyelin (D18:1/14:0), Vescicular Transport, EC 3.6.3.1
   Sm (D18:1/14:0), Sphingomyelin [extracellular] => Sm (D18:1/14:0), Sphingomyelin [cytosol]
   Evidence: PMID 11581500, 10856719

3903. Transport of Sphingomyelin (D18:1/14:0), Active Transport, EC 3.6.3.44
   ATP [cytosol] + H2O [cytosol] + Sm (D18:1/14:0), Sphingomyelin [cytosol] => ADP [cytosol] + H+ [cytosol] + Pi [cytosol] + Sm (D18:1/14:0), Sphingomyelin [extracellular]
   Genes: ABCB1 or ABCC1

3904. Transport of Sphingomyelin (D18:1/15:0)
   Sm (D18:1/15:0), Sphingomyelin [cytosol] => Sm (D18:1/15:0), Sphingomyelin [extracellular] Closed in the default model.

3905. Transport of Sphingomyelin (D18:1/15:0), Vescicular Transport, EC 3.6.3.1
   Sm (D18:1/15:0), Sphingomyelin [extracellular] => Sm (D18:1/15:0), Sphingomyelin [cytosol]
   Evidence: PMID 11581500, 10856719